Biosynthesis of secondary metabolites - Acinetobacter guillouiae (part 2 of 3)
KEGG pathway agu01110
Organism: Acinetobacter guillouiae (Prokaryotes > Bacteria > other Gammaproteobacteria > Acinetobacter)
Derived from the reference map by orthology, which does not show that the pathway is active here.

C5 isoprenoid biosynthesis, non-mevalonate pathway (module M00096, partly present)
(3) 2-C-Methyl-D-erythritol 4-phosphate <=> 4-(Cytidine 5'-diphospho)-2-C-methyl-D-erythritol. 2-C-Methyl-D-erythritol 4-phosphate + CTP <=> 4-(Cytidine 5'-diphospho)-2-C-methyl-D-erythritol + Diphosphate (R05633, EC 2.7.7.60). Catalysed by 2-C-methyl-D-erythritol 4-phosphate cytidylyltransferase: ispD (AS4_23500).
(4) 4-(Cytidine 5'-diphospho)-2-C-methyl-D-erythritol <=> 2-Phospho-4-(cytidine 5'-diphospho)-2-C-methyl-D-erythritol. 4-(Cytidine 5'-diphospho)-2-C-methyl-D-erythritol + ATP <=> 2-Phospho-4-(cytidine 5'-diphospho)-2-C-methyl-D-erythritol + ADP (R05634, EC 2.7.1.148). Catalysed by 4-diphosphocytidyl-2-C-methyl-D-erythritol kinase: ispE (AS4_10350).
(5) 2-Phospho-4-(cytidine 5'-diphospho)-2-C-methyl-D-erythritol <=> 2-C-Methyl-D-erythritol 2,4-cyclodiphosphate. 2-Phospho-4-(cytidine 5'-diphospho)-2-C-methyl-D-erythritol <=> 2-C-Methyl-D-erythritol 2,4-cyclodiphosphate + CMP (R05637, EC 4.6.1.12). Catalysed by 2-C-methyl-D-erythritol 2,4-cyclodiphosphate synthase: ispF (AS4_20460).
(6) 2-C-Methyl-D-erythritol 2,4-cyclodiphosphate <=> 1-Hydroxy-2-methyl-2-butenyl 4-diphosphate. 2-C-Methyl-D-erythritol 2,4-cyclodiphosphate + 2 Reduced ferredoxin <=> 1-Hydroxy-2-methyl-2-butenyl 4-diphosphate + H2O + 2 Oxidized ferredoxin (R08689, EC 1.17.7.1). Catalysed by (E)-4-hydroxy-3-methylbut-2-enyl-diphosphate synthase: ispG (AS4_38060). Alternatively: 1-Hydroxy-2-methyl-2-butenyl 4-diphosphate + H2O + Oxidized flavodoxin <=> 2-C-Methyl-D-erythritol 2,4-cyclodiphosphate + Reduced flavodoxin (R10859, EC 1.17.7.3). Catalysed by (E)-4-hydroxy-3-methylbut-2-enyl-diphosphate synthase: ispG.
(7) 1-Hydroxy-2-methyl-2-butenyl 4-diphosphate <=> Isopentenyl diphosphate. 1-Hydroxy-2-methyl-2-butenyl 4-diphosphate + 2 Reduced ferredoxin + 2 H+ <=> Isopentenyl diphosphate + 2 Oxidized ferredoxin + H2O (R05884, EC 1.17.7.4). Catalysed by 4-hydroxy-3-methylbut-2-en-1-yl diphosphate reductase: ispH (AS4_03370).
(8) Isopentenyl diphosphate <=> Dimethylallyl diphosphate. Reaction R01123. No gene is listed for this step.

Lysine biosynthesis, DAP aminotransferase pathway, aspartate => lysine (module M00527, partly present)
(1) L-Aspartate <=> 4-Phospho-L-aspartate. Reaction R00480 (lysC), as in step 1 of module M00018.
(2) 4-Phospho-L-aspartate <=> L-Aspartate 4-semialdehyde. Reaction R02291 (asd), as in step 2 of module M00018.
(3) L-Aspartate 4-semialdehyde <=> (2S,4S)-4-Hydroxy-2,3,4,5-tetrahydrodipicolinate. L-Aspartate 4-semialdehyde + Pyruvate <=> (2S,4S)-4-Hydroxy-2,3,4,5-tetrahydrodipicolinate + H2O (R10147, EC 4.3.3.7). Catalysed by 4-hydroxy-tetrahydrodipicolinate synthase: dapA (AS4_00790), dapA2 (AS4_33750).
(4) (2S,4S)-4-Hydroxy-2,3,4,5-tetrahydrodipicolinate <=> 2,3,4,5-Tetrahydrodipicolinate. 2,3,4,5-Tetrahydrodipicolinate + NAD+ + H2O <=> (2S,4S)-4-Hydroxy-2,3,4,5-tetrahydrodipicolinate + NADH + H+ (R04198, EC 1.17.1.8). Catalysed by 4-hydroxy-tetrahydrodipicolinate reductase: dapB (AS4_00530), dapB (AS4_14270). Alternatively: 2,3,4,5-Tetrahydrodipicolinate + NADP+ + H2O <=> (2S,4S)-4-Hydroxy-2,3,4,5-tetrahydrodipicolinate + NADPH + H+ (R04199, EC 1.17.1.8). Catalysed by 4-hydroxy-tetrahydrodipicolinate reductase: dapB.
(5) 2,3,4,5-Tetrahydrodipicolinate <=> LL-2,6-Diaminoheptanedioate. Reaction R07613. No gene is listed for this step.
(6) LL-2,6-Diaminoheptanedioate <=> meso-2,6-Diaminoheptanedioate (R02735, EC 5.1.1.7). Catalysed by diaminopimelate epimerase: dapF (AS4_10860).
(7) meso-2,6-Diaminoheptanedioate <=> L-Lysine. meso-2,6-Diaminoheptanedioate <=> L-Lysine + CO2 (R00451, EC 4.1.1.20). Catalysed by diaminopimelate decarboxylase: lysA (AS4_10850).

Ornithine-ammonia cycle (module M00978, partly present)
(1) Ammonia <=> L-Glutamine. ATP + L-Glutamate + Ammonia <=> ADP + Orthophosphate + L-Glutamine (R00253, EC 6.3.1.2). Catalysed by glutamine synthetase: glnA (AS4_28450).
(2) L-Glutamine <=> Carbamoyl phosphate. 2 ATP + L-Glutamine + HCO3- + H2O <=> 2 ADP + Orthophosphate + L-Glutamate + Carbamoyl phosphate (R00575, EC 6.3.5.5). Catalysed by carbamoyl-phosphate synthase large subunit: carB (AS4_32380); carbamoyl-phosphate synthase small subunit: carA (AS4_32370).
(3) Carbamoyl phosphate <=> L-Citrulline. Carbamoyl phosphate + L-Ornithine <=> Orthophosphate + L-Citrulline (R01398, EC 2.1.3.3). Catalysed by ornithine carbamoyltransferase: argF (AS4_20200).
(4) L-Citrulline <=> N-(L-Arginino)succinate. ATP + L-Citrulline + L-Aspartate <=> AMP + Diphosphate + N-(L-Arginino)succinate (R01954, EC 6.3.4.5). Catalysed by argininosuccinate synthase: argG (AS4_30670).
(5) N-(L-Arginino)succinate <=> L-Arginine. N-(L-Arginino)succinate <=> Fumarate + L-Arginine (R01086, EC 4.3.2.1). Catalysed by argininosuccinate lyase: argH (AS4_02270).
(6) L-Arginine <=> CO2 + Ammonia. Reaction R13308. No gene is listed for this step.

C10-C20 isoprenoid biosynthesis, bacteria (module M00364, partly present)
(1) Dimethylallyl diphosphate + Isopentenyl diphosphate <=> Geranyl diphosphate. Dimethylallyl diphosphate + Isopentenyl diphosphate <=> Diphosphate + Geranyl diphosphate (R01658, EC 2.5.1.1). Catalysed by farnesyl diphosphate synthase: ispA (AS4_09650).
(2) Geranyl diphosphate + Isopentenyl diphosphate <=> trans,trans-Farnesyl diphosphate. Geranyl diphosphate + Isopentenyl diphosphate <=> Diphosphate + trans,trans-Farnesyl diphosphate (R02003, EC 2.5.1.10). Catalysed by farnesyl diphosphate synthase: ispA.
(3) trans,trans-Farnesyl diphosphate + Isopentenyl diphosphate <=> Geranylgeranyl diphosphate. Reaction R02061. No gene is listed for this step.

Further reactions
* 3-Oxo-OPC8-CoA <=> OPC6-CoA. OPC6-CoA + Acetyl-CoA <=> CoA + 3-Oxo-OPC8-CoA (R07891, EC 2.3.1.16). Catalysed by acetyl-CoA acyltransferase: fadA (AS4_02670).
* 3-Oxo-OPC6-CoA <=> OPC4-CoA. OPC4-CoA + Acetyl-CoA <=> CoA + 3-Oxo-OPC6-CoA (R07895, EC 2.3.1.16). Catalysed by acetyl-CoA acyltransferase: fadA.
* 3-Oxo-OPC4-CoA <=> (+)-7-Isojasmonic acid CoA. (+)-7-Isojasmonic acid CoA + Acetyl-CoA <=> CoA + 3-Oxo-OPC4-CoA (R07899, EC 2.3.1.16). Catalysed by acetyl-CoA acyltransferase: fadA.
* Acetyl-CoA <=> Acetoacetyl-CoA. 2 Acetyl-CoA <=> CoA + Acetoacetyl-CoA (R00238, EC 2.3.1.16, 2.3.1.9). Catalysed by acetyl-CoA C-acetyltransferase: AS4_07320, atoB (AS4_16100), AS4_25470, AS4_36750; acetyl-CoA acyltransferase: fadA.
* (S)-3-Hydroxy-3-methylglutaryl-CoA <=> (R)-Mevalonate. (R)-Mevalonate + CoA + 2 NAD+ <=> (S)-3-Hydroxy-3-methylglutaryl-CoA + 2 NADH + 2 H+ (R02081, EC 1.1.1.88). Catalysed by hydroxymethylglutaryl-CoA reductase: mvaA (AS4_30260).
* 2-Phosphoglycolate <=> Glycolate. 2-Phosphoglycolate + H2O <=> Glycolate + Orthophosphate (R01334, EC 3.1.3.18). Catalysed by phosphoglycolate phosphatase: gph (AS4_02400), AS4_04110, AS4_35410.
* Hydrogen peroxide <=> Oxygen. 2 Hydrogen peroxide <=> Oxygen + 2 H2O (R00009, EC 1.11.1.6). Catalysed by catalase: katA (AS4_04230), katA (AS4_14520).
* Glycine <=> L-Serine. 5,10-Methylenetetrahydrofolate + Glycine + H2O <=> Tetrahydrofolate + L-Serine (R00945, EC 2.1.2.1). Catalysed by glycine hydroxymethyltransferase: glyA (AS4_13000).
* Hydroxypyruvate <=> D-Glycerate. D-Glycerate + NAD+ <=> Hydroxypyruvate + NADH + H+ (R01388, EC 1.1.1.29, 1.1.1.81). Catalysed by glycerate dehydrogenase: hprA (AS4_03860); glyoxylate/hydroxypyruvate/2-ketogluconate reductase: AS4_18820.
* Hydroxypyruvate <=> D-Glycerate. D-Glycerate + NADP+ <=> Hydroxypyruvate + NADPH + H+ (R01392, EC 1.1.1.79, 1.1.1.81). Catalysed by glyoxylate/hydroxypyruvate/2-ketogluconate reductase: AS4_18820.
* Glycine <=> Ammonia. Glycine + Tetrahydrofolate + NAD+ <=> 5,10-Methylenetetrahydrofolate + Ammonia + CO2 + NADH + H+ (R01221, EC 1.4.1.27). Catalysed by dihydrolipoyl dehydrogenase: AS4_05230, lpd (AS4_32090), acoD (AS4_33540); glycine cleavage system H protein: gcvH (AS4_22650).
* Demethylmenaquinol <=> Menaquinol. Demethylmenaquinol + S-Adenosyl-L-methionine <=> Menaquinol + S-Adenosyl-L-homocysteine (R09736, EC 2.1.1.163). Catalysed by demethylmenaquinone methyltransferase / 2-methoxy-6-polyprenyl-1,4-benzoquinol methylase: ubiE.
* 3,4-Dihydroxy-L-phenylalanine <=> 4,5-seco-Dopa. 3,4-Dihydroxy-L-phenylalanine + Oxygen <=> 4,5-seco-Dopa (R08836, EC 1.13.11.-). Catalysed by 4,5-DOPA dioxygenase extradiol: AS4_31890.
* D-Mannose 6-phosphate <=> D-Mannose 1-phosphate (R01818, EC 5.4.2.8). Catalysed by phosphomannomutase: manB (AS4_42370); phosphomannomutase / phosphoglucomutase: algC (AS4_09010).
* Anthraniloyl-CoA <=> 2-Methylquinolin-4-ol. Anthraniloyl-CoA + 2 Malonyl-CoA <=> 2-Methylquinolin-4-ol + 3 CO2 + 3 CoA (R12049, EC 2.3.1.-). Catalysed by acyl carrier protein: acpP (AS4_36550).
* Indoleglycerol phosphate <=> Indole. Indoleglycerol phosphate <=> Indole + D-Glyceraldehyde 3-phosphate (R02340, EC 4.2.1.20). Catalysed by tryptophan synthase alpha chain: trpA; tryptophan synthase beta chain: trpB.
* L-Methionine <=> S-Adenosyl-L-methionine. Orthophosphate + Diphosphate + S-Adenosyl-L-methionine <=> ATP + L-Methionine + H2O (R00177, EC 2.5.1.6). Catalysed by S-adenosylmethionine synthetase: metK (AS4_25800).
* O-Phospho-L-serine <=> N-[(2S)-2-Amino-2-carboxyethyl]-L-glutamate. O-Phospho-L-serine + L-Glutamate <=> N-[(2S)-2-Amino-2-carboxyethyl]-L-glutamate + Orthophosphate (R11705, EC 2.5.1.140). Catalysed by N-(2-amino-2-carboxyethyl)-L-glutamate synthase: AS4_16170.
* N-[(2S)-2-Amino-2-carboxyethyl]-L-glutamate <=> L-2,3-Diaminopropanoate. N-[(2S)-2-Amino-2-carboxyethyl]-L-glutamate + NAD+ + H2O <=> 2-Oxoglutarate + L-2,3-Diaminopropanoate + NADH + H+ (R11655, EC 1.5.1.51). Catalysed by N-[(2S)-2-amino-2-carboxyethyl]-L-glutamate dehydrogenase: AS4_16160.
* 2-[(L-Alanin-3-ylcarbamoyl)methyl]-3-(2-aminoethylcarbamoyl)-2-hydroxypropanoate <=> Staphyloferrin B. ATP + 2-[(L-Alanin-3-ylcarbamoyl)methyl]-3-(2-aminoethylcarbamoyl)-2-hydroxypropanoate + 2-Oxoglutarate <=> AMP + Diphosphate + Staphyloferrin B (R12312, EC 6.3.2.56). Catalysed by staphyloferrin B/achromobactin synthase: AS4_16150.
* L-Arogenate <=> L-Phenylalanine. L-Arogenate <=> L-Phenylalanine + H2O + CO2 (R00691, EC 4.2.1.51). Catalysed by chorismate mutase / prephenate dehydratase: pheA.
* 3-Dehydroshikimate <=> 3,4-Dihydroxybenzoate. 3-Dehydroshikimate <=> 3,4-Dihydroxybenzoate + H2O (R01627, EC 4.2.1.118). Catalysed by 3-dehydroshikimate dehydratase: quiC (AS4_11900).
* Cadaverine => N-Hydroxycadaverine. Cadaverine + FADH2 + Oxygen <=> N-Hydroxycadaverine + FAD + H2O (R13598, EC 1.14.13.-). Catalysed by putrescine/cadaverine/1,3-diaminopropane N-hydroxylase: AS4_23110.
* L-Glutamate + L-Cysteine => gamma-L-Glutamyl-L-cysteine. ATP + L-Glutamate + L-Cysteine <=> ADP + Orthophosphate + gamma-L-Glutamyl-L-cysteine (R00894, EC 6.3.2.2). Catalysed by glutamate---cysteine ligase: gshA (AS4_01310).
* trans,trans-Farnesyl diphosphate <=> di-trans,poly-cis-Undecaprenyl diphosphate. trans,trans-Farnesyl diphosphate + 8 Isopentenyl diphosphate <=> di-trans,poly-cis-Undecaprenyl diphosphate + 8 Diphosphate (R06447, EC 2.5.1.31). Catalysed by undecaprenyl diphosphate synthase: uppS (AS4_24420).
* trans,trans-Farnesyl diphosphate <=> all-trans-Octaprenyl diphosphate. trans,trans-Farnesyl diphosphate + 5 Isopentenyl diphosphate <=> all-trans-Octaprenyl diphosphate + 5 Diphosphate (R09248, EC 2.5.1.90). Catalysed by octaprenyl-diphosphate synthase: ispB (AS4_09970).
* Acyl-carrier protein + Malonyl-CoA <=> Malonyl-[acyl-carrier protein]. Malonyl-CoA + Acyl-carrier protein <=> CoA + Malonyl-[acyl-carrier protein] (R01626, EC 2.3.1.39). Catalysed by [acyl-carrier-protein] S-malonyltransferase: fabD (AS4_36570).
* Acetyl-CoA <=> Malonyl-CoA. ATP + Acetyl-CoA + HCO3- <=> ADP + Orthophosphate + Malonyl-CoA (R00742, EC 6.4.1.2). Catalysed by acetyl-CoA carboxylase, biotin carboxylase subunit: accC (AS4_24130); acetyl-CoA carboxylase carboxyl transferase subunit alpha: accA (AS4_07260); acetyl-CoA carboxylase carboxyl transferase subunit beta: accD (AS4_36660); acetyl-CoA carboxylase biotin carboxyl carrier protein: accB (AS4_24120); acetyl-CoA/propionyl-CoA/long-chain acyl-CoA carboxylase, biotin carboxylase, biotin carboxyl carrier protein: AS4_04720.
* Acetaldehyde <=> Acetate. Acetaldehyde + NAD+ + H2O <=> Acetate + NADH + H+ (R00710, EC 1.2.1.3). Catalysed by aldehyde dehydrogenase (NAD+): AS4_21680, pcd (AS4_29610).
* Acetate <=> Acetyl-CoA. ATP + Acetate + CoA <=> AMP + Diphosphate + Acetyl-CoA (R00235, EC 6.2.1.1). Catalysed by acetyl-CoA synthetase: AS4_21930, AS4_26200, acs (AS4_42150).
* Propanoyl-CoA + Acetyl-CoA <=> 2-Methylacetoacetyl-CoA. Propanoyl-CoA + Acetyl-CoA <=> CoA + 2-Methylacetoacetyl-CoA (R00927, EC 2.3.1.16). Catalysed by acetyl-CoA acyltransferase: fadA.
* Acetaldehyde <=> Acetate. Acetaldehyde + NADP+ + H2O <=> Acetate + NADPH + H+ (R00711, EC 1.2.1.-). Catalysed by aldehyde dehydrogenase: aldB (AS4_25550).
* Malonyl-CoA <=> Dodecanoyl-[acyl-carrier protein]. Malonyl-CoA + Acetyl-CoA <=> Dodecanoyl-[acyl-carrier protein] (R11671). Catalysed by 3-oxoacyl-[acyl-carrier protein] reductase: AS4_14640, AS4_15420, AS4_21240, AS4_25460, AS4_32060, AS4_34150, fabG (AS4_36560); enoyl-[acyl-carrier protein] reductase I: fabI (AS4_38330); [acyl-carrier-protein] S-malonyltransferase: fabD.
* L-Aspartate <=> Oxaloacetate. L-Aspartate + 2-Oxoglutarate <=> Oxaloacetate + L-Glutamate (R00355, EC 2.6.1.1). Catalysed by aspartate aminotransferase: aspB.
* Pyruvate <=> Phosphoenolpyruvate. ATP + Pyruvate + H2O <=> AMP + Phosphoenolpyruvate + Orthophosphate (R00199, EC 2.7.9.2). Catalysed by pyruvate, water dikinase: ppsA (AS4_26380).
* Pyruvate <=> Acetyl-CoA. Pyruvate + CoA + NAD+ <=> Acetyl-CoA + CO2 + NADH + H+ (R00209, EC 1.2.1.104). Catalysed by pyruvate dehydrogenase E1 component: aceE (AS4_01710); dihydrolipoyl dehydrogenase: AS4_05230, lpd, acoD; pyruvate dehydrogenase E2 component (dihydrolipoyllysine-residue acetyltransferase): aceF (AS4_01720), acoC (AS4_33550).
* Oxaloacetate <=> Phosphoenolpyruvate. GTP + Oxaloacetate <=> GDP + Phosphoenolpyruvate + CO2 (R00431, EC 4.1.1.32). Catalysed by phosphoenolpyruvate carboxykinase (GTP): pckG (AS4_10650).
* Oxaloacetate <=> Phosphoenolpyruvate. ITP + Oxaloacetate <=> IDP + Phosphoenolpyruvate + CO2 (R00726, EC 4.1.1.32). Catalysed by phosphoenolpyruvate carboxykinase (GTP): pckG.
* Dopamine <=> 3,4-Dihydroxyphenylacetaldehyde. Dopamine + H2O + Oxygen <=> 3,4-Dihydroxyphenylacetaldehyde + Ammonia + Hydrogen peroxide (R04300, EC 1.4.3.21). Catalysed by primary-amine oxidase: tynA (AS4_15460).
* (S)-4-Hydroxymandelate <=> 4-Hydroxyphenylglyoxylate. (S)-4-Hydroxymandelate + Oxygen <=> 4-Hydroxyphenylglyoxylate + Hydrogen peroxide (R06633, EC 1.1.3.46). Catalysed by 4-hydroxymandelate oxidase: AS4_05470.
* L-Tyrosine <=> 3-(4-Hydroxyphenyl)pyruvate. L-Tyrosine + 2-Oxoglutarate <=> 3-(4-Hydroxyphenyl)pyruvate + L-Glutamate (R00734, EC 2.6.1.1, 2.6.1.57, 2.6.1.9). Catalysed by aspartate aminotransferase: aspB; histidinol-phosphate aminotransferase: hisC; aromatic-amino-acid transaminase: tyrB.
* Dimethylallyl diphosphate <=> tRNA containing 6-isopentenyladenosine. Dimethylallyl diphosphate + tRNA adenine <=> Diphosphate + tRNA containing 6-isopentenyladenosine (R01122, EC 2.5.1.75). Catalysed by tRNA dimethylallyltransferase: miaA (AS4_19470).
* Dimethylallyl diphosphate <=> 1-Hydroxy-2-methyl-2-butenyl 4-diphosphate. Dimethylallyl diphosphate + 2 Oxidized ferredoxin + H2O <=> 1-Hydroxy-2-methyl-2-butenyl 4-diphosphate + 2 Reduced ferredoxin + 2 H+ (R08210, EC 1.17.7.4). Catalysed by 4-hydroxy-3-methylbut-2-en-1-yl diphosphate reductase: ispH.
* Menaquinone <=> Menaquinol. Menaquinone + H+ + NADH <=> Menaquinol + NAD+ (R02964, EC 1.6.5.2). Catalysed by NAD(P)H dehydrogenase (quinone): AS4_03010; NAD(P)H dehydrogenase (quinone): wrbA (AS4_10150), wrbA (AS4_10460), wrbA (AS4_38570); NAD(P)H dehydrogenase (quinone): qorB (AS4_16800).
* Isochorismate <=> Salicylate. Isochorismate <=> Salicylate + Pyruvate (R06602, EC 4.2.99.21). Catalysed by isochorismate pyruvate lyase: AS4_00320.
* Phylloquinol <=> Phylloquinone. Phylloquinone + NADH + H+ <=> Phylloquinol + NAD+ (R03816, EC 1.6.5.2). Catalysed by NAD(P)H dehydrogenase (quinone): AS4_03010; NAD(P)H dehydrogenase (quinone): wrbA; NAD(P)H dehydrogenase (quinone): qorB.
* Diacetyl <=> (S)-Acetoin. Diacetyl + NADH + H+ <=> (S)-Acetoin + NAD+ (R09078, EC 1.1.1.304). Catalysed by meso-butanediol dehydrogenase / (S,S)-butanediol dehydrogenase / diacetyl reductase: budC (AS4_33530).
* L-Valine <=> 3-Methyl-2-oxobutanoic acid. L-Valine + Pyruvate <=> 3-Methyl-2-oxobutanoic acid + L-Alanine (R01215, EC 2.6.1.66). Catalysed by alanine-synthesizing transaminase: AS4_18920.
* 2-Oxoglutarate <=> Succinyl-CoA. 2-Oxoglutarate + CoA + NAD+ <=> Succinyl-CoA + CO2 + NADH + H+ (R08549, EC 1.2.1.105). Catalysed by 2-oxoglutarate dehydrogenase E1 component: sucA (AS4_32110); dihydrolipoyl dehydrogenase: AS4_05230, lpd, acoD; 2-oxoglutarate dehydrogenase E2 component (dihydrolipoamide succinyltransferase): sucB (AS4_32100).
* L-Glutamate <=> 2-Oxoglutarate. 2 L-Glutamate + NADP+ <=> L-Glutamine + 2-Oxoglutarate + NADPH + H+ (R00114, EC 1.4.1.13). Catalysed by glutamate synthase (NADPH) large chain: gltB (AS4_40330); glutamate synthase (NADPH) small chain: gltD (AS4_40320).
* L-Glutamate <=> L-Glutamyl 5-phosphate. ATP + L-Glutamate <=> ADP + L-Glutamyl 5-phosphate (R00239, EC 2.7.2.11). Catalysed by glutamate 5-kinase: proB (AS4_13480).
* L-Glutamate <=> N-Acetyl-L-glutamate. Acetyl-CoA + L-Glutamate <=> CoA + N-Acetyl-L-glutamate (R00259, EC 2.3.1.1). Catalysed by glutamate N-acetyltransferase / amino-acid N-acetyltransferase: argJ (AS4_36500); amino-acid N-acetyltransferase: argA (AS4_42890).
* N-Acetyl-L-glutamate <=> N-Acetyl-L-glutamate 5-phosphate. ATP + N-Acetyl-L-glutamate <=> ADP + N-Acetyl-L-glutamate 5-phosphate (R02649, EC 2.7.2.8). Catalysed by acetylglutamate kinase: argB (AS4_09020).
* L-Glutamate + L-Aspartate 4-semialdehyde <=> 2-Oxoglutarate + L-2,4-Diaminobutanoate (R06977, EC 2.6.1.76). Catalysed by diaminobutyrate-2-oxoglutarate transaminase: dat (AS4_14370).
* Links L-2,4-Diaminobutanoate and 1,3-Diaminopropane. L-2,4-Diaminobutanoate <=> 1,3-Diaminopropane + CO2 (R07650, EC 4.1.1.86). Catalysed by L-2,4-diaminobutyrate decarboxylase: ddc (AS4_14380).
* Uroporphyrinogen I <=> Coproporphyrinogen I. Uroporphyrinogen I <=> Coproporphyrinogen I + 4 CO2 (R04972, EC 4.1.1.37). Catalysed by uroporphyrinogen decarboxylase: hemE.
* Heme <=> Heme O. Heme + H2O + trans,trans-Farnesyl diphosphate <=> Heme O + Diphosphate (R07411, EC 2.5.1.141). Catalysed by heme o synthase: cyoE (AS4_26450).
* Heme <=> Biliverdin-IX-delta. Heme + 3 Reduced acceptor + 3 Oxygen <=> Biliverdin-IX-delta + CO + Fe2+ + 3 Acceptor + 3 H2O (R11816, EC 1.14.99.58). Catalysed by heme oxygenase (biliverdin-IX-beta and delta-forming): hemO (AS4_16540), hemO (AS4_29790), hemO (AS4_34070).
* 3-Phospho-D-glycerate <=> 3-Phospho-D-glyceroyl phosphate. ATP + 3-Phospho-D-glycerate <=> ADP + 3-Phospho-D-glyceroyl phosphate (R01512, EC 2.7.2.3). Catalysed by phosphoglycerate kinase: pgk (AS4_20340).
* 3-Phospho-D-glycerate <=> 3-Phosphonooxypyruvate. 3-Phospho-D-glycerate + NAD+ <=> 3-Phosphonooxypyruvate + NADH + H+ (R01513, EC 1.1.1.95). Catalysed by D-3-phosphoglycerate dehydrogenase / 2-oxoglutarate reductase: serA (AS4_03600).
* L-Serine <=> Pyruvate. L-Serine <=> Pyruvate + Ammonia (R00220, EC 4.3.1.17, 4.3.1.19). Catalysed by threonine dehydratase: ilvA (AS4_19950); L-serine/L-threonine ammonia-lyase: AS4_37260.
* L-Serine <=> O-Phospho-L-serine. O-Phospho-L-serine + H2O <=> L-Serine + Orthophosphate (R00582, EC 3.1.3.3). Catalysed by phosphoserine phosphatase: serB (AS4_00980); phosphoserine / homoserine phosphotransferase: thrH.
* O-Phospho-L-serine <=> 3-Phosphonooxypyruvate. O-Phospho-L-serine + 2-Oxoglutarate <=> 3-Phosphonooxypyruvate + L-Glutamate (R04173, EC 2.6.1.52). Catalysed by phosphoserine aminotransferase: serC (AS4_27440).
* L-Cystathionine <=> L-Homocysteine. L-Cystathionine + H2O <=> L-Homocysteine + Ammonia + Pyruvate (R01286, EC 4.4.1.13). Catalysed by cysteine-S-conjugate beta-lyase: metC (AS4_21600), metC (AS4_39190).
* L-Homocysteine <=> L-Methionine. 5-Methyltetrahydrofolate + L-Homocysteine <=> Tetrahydrofolate + L-Methionine (R00946, EC 2.1.1.13). Catalysed by 5-methyltetrahydrofolate--homocysteine methyltransferase: metH (AS4_08760).
* 2-(2'-Methylthio)ethylmalic acid <=> 3-(2'-Methylthio)ethylmalic acid (R08620, EC 4.2.1.170). Catalysed by 3-isopropylmalate/(R)-2-methylmalate dehydratase large subunit: leuC.
* 2-Oxo-5-methylthiopentanoic acid <=> Homomethionine. 2-Oxo-5-methylthiopentanoic acid + L-Amino acid <=> Homomethionine + 2-Oxo acid (R08622, EC 2.6.1.-). Catalysed by branched-chain amino acid aminotransferase: ilvE.
* L-Homocysteine <=> L-Methionine. 5-Methyltetrahydropteroyltri-L-glutamate + L-Homocysteine <=> Tetrahydropteroyltri-L-glutamate + L-Methionine (R04405, EC 2.1.1.14). Catalysed by 5-methyltetrahydropteroyltriglutamate--homocysteine methyltransferase: metE (AS4_08180).
* D-Glycerate <=> 2-Phospho-D-glycerate. D-Glycerate + ATP <=> 2-Phospho-D-glycerate + ADP (R08572, EC 2.7.1.165). Catalysed by glycerate 2-kinase: glxK (AS4_04820).
* 2-Phospho-D-glycerate <=> Phosphoenolpyruvate. 2-Phospho-D-glycerate <=> Phosphoenolpyruvate + H2O (R00658, EC 4.2.1.11). Catalysed by enolase 1/2/3: eno (AS4_23520).
* 2-Phospho-D-glycerate <=> 3-Phospho-D-glycerate (R01518, EC 5.4.2.12). Catalysed by 2,3-bisphosphoglycerate-independent phosphoglycerate mutase: gpmI (AS4_02840).
* Ammonia <=> L-Glutamine. L-Glutamine + H2O <=> L-Glutamate + Ammonia (R00256, EC 3.5.1.38, 6.3.5.5). Catalysed by carbamoyl-phosphate synthase large subunit: carB; carbamoyl-phosphate synthase small subunit: carA; glutamin-(asparagin-)ase: aspQ (AS4_18910).
* L-Proline <=> (S)-1-Pyrroline-5-carboxylate. L-Proline + NAD+ <=> (S)-1-Pyrroline-5-carboxylate + NADH + H+ (R01248, EC 1.5.1.2). Catalysed by pyrroline-5-carboxylate reductase: proC (AS4_07280).
* L-Proline <=> (S)-1-Pyrroline-5-carboxylate. L-Proline + NADP+ <=> (S)-1-Pyrroline-5-carboxylate + NADPH + H+ (R01251, EC 1.5.1.2). Catalysed by pyrroline-5-carboxylate reductase: proC.
* L-Proline <=> (S)-1-Pyrroline-5-carboxylate. L-Proline + Quinone <=> (S)-1-Pyrroline-5-carboxylate + Hydroquinone (R01253, EC 1.5.5.2). Catalysed by RHH-type transcriptional regulator, proline utilization regulon repressor / proline dehydrogenase / delta 1-pyrroline-5-carboxylate dehydrogenase: putA (AS4_23840).
* ATP + Glycerol <=> ADP + sn-Glycerol 3-phosphate (R00847, EC 2.7.1.30). Catalysed by glycerol kinase: glpK (AS4_34930).
* Links D-Glyceraldehyde and D-Glycerate. D-Glyceraldehyde + NAD+ + H2O <=> D-Glycerate + NADH + H+ (R01752, EC 1.2.1.3). Catalysed by aldehyde dehydrogenase (NAD+): AS4_21680, pcd.
* Links Triacylglycerol and 1,2-Diacyl-sn-glycerol. Triacylglycerol + H2O <=> 1,2-Diacyl-sn-glycerol + Fatty acid (R02250, EC 3.1.1.3). Catalysed by triacylglycerol lipase: AS4_03490, AS4_03500, AS4_30460, AS4_31290.
* CDP-diacylglycerol <=> Phosphatidylserine. CDP-diacylglycerol + L-Serine <=> CMP + Phosphatidylserine (R01800, EC 2.7.8.8). Catalysed by CDP-diacylglycerol---serine O-phosphatidyltransferase: pssA (AS4_05210).
* Phosphatidylserine <=> Phosphatidylethanolamine. Phosphatidylserine <=> Phosphatidylethanolamine + CO2 (R02055, EC 4.1.1.65). Catalysed by phosphatidylserine decarboxylase: psd (AS4_01040).
* Phosphatidate <=> CDP-diacylglycerol. CTP + Phosphatidate <=> Diphosphate + CDP-diacylglycerol (R01799, EC 2.7.7.41). Catalysed by phosphatidate cytidylyltransferase: AS4_23250, cdsA (AS4_24410).
* Phosphatidylcholine <=> 1,2-Diacyl-sn-glycerol. Phosphatidylcholine + H2O <=> 1,2-Diacyl-sn-glycerol + Choline phosphate (R01312, EC 3.1.4.3). Catalysed by phospholipase C: AS4_34240, AS4_42730.
* 1,2-Diacyl-sn-glycerol <=> Phosphatidate. ATP + 1,2-Diacyl-sn-glycerol <=> ADP + Phosphatidate (R02240, EC 2.7.1.107). Catalysed by diacylglycerol kinase (ATP): dgkA (AS4_10710).
* Links Triacylglycerol and 1,2-Diacyl-sn-glycerol. Triacylglycerol + CoA <=> 1,2-Diacyl-sn-glycerol + Acyl-CoA (R02251, EC 2.3.1.20). Catalysed by wax synthase / diacylglycerol O-acyltransferase: AS4_32780.
